Biosynthesis of secondary metabolites - Salinispora arenicola (part 3 of 3)
KEGG pathway saq01110
Organism: Salinispora arenicola (Prokaryotes > Bacteria > Actinomycetota > Salinispora)
Genes are placed on KEGG's reference pathway by orthology. The organism may not use every step.

## Further reactions
* Links Triacylglycerol and 1,2-Diacyl-sn-glycerol. Triacylglycerol + H2O <=> 1,2-Diacyl-sn-glycerol + Fatty acid (R02250, EC 3.1.1.3). Catalysed by triacylglycerol lipase: Sare_0706, Sare_3386.
* CDP-diacylglycerol <=> Phosphatidylserine. CDP-diacylglycerol + L-Serine <=> CMP + Phosphatidylserine (R01800, EC 2.7.8.8). Catalysed by CDP-diacylglycerol---serine O-phosphatidyltransferase: Sare_4219.
* Phosphatidylserine <=> Phosphatidylethanolamine. Phosphatidylserine <=> Phosphatidylethanolamine + CO2 (R02055, EC 4.1.1.65). Catalysed by phosphatidylserine decarboxylase: Sare_4218.
* Phosphatidate <=> CDP-diacylglycerol. CTP + Phosphatidate <=> Diphosphate + CDP-diacylglycerol (R01799, EC 2.7.7.41). Catalysed by phosphatidate cytidylyltransferase: Sare_1234.
* Phosphatidate <=> 1-Acyl-sn-glycerol 3-phosphate. Phosphatidate + CoA <=> 1-Acyl-sn-glycerol 3-phosphate + Acyl-CoA (R02241, EC 2.3.1.51). Catalysed by 1-acyl-sn-glycerol-3-phosphate acyltransferase: Sare_1156, Sare_3865.
* 1,2-Diacyl-sn-glycerol <=> Phosphatidate. ATP + 1,2-Diacyl-sn-glycerol <=> ADP + Phosphatidate (R02240, EC 2.7.1.107). Catalysed by diacylglycerol kinase (ATP): Sare_2372.
* ADP <=> ATP. ATP + NDP <=> ADP + Nucleoside triphosphate (R00331, EC 2.7.4.6). Catalysed by nucleoside-diphosphate kinase: Sare_3868.
* L-Ornithine <=> L-Glutamate 5-semialdehyde. L-Ornithine + 2-Oxoglutarate <=> L-Glutamate 5-semialdehyde + L-Glutamate (R00667, EC 2.6.1.13). Catalysed by ornithine--oxo-acid transaminase: Sare_4053.
* L-Glutamate 5-semialdehyde <=> L-Glutamyl 5-phosphate. L-Glutamate 5-semialdehyde + Orthophosphate + NADP+ <=> L-Glutamyl 5-phosphate + NADPH + H+ (R03313, EC 1.2.1.41). Catalysed by glutamate-5-semialdehyde dehydrogenase: Sare_0456.
* N-Acetyl-L-glutamate 5-semialdehyde <=> N-Acetyl-L-glutamate 5-phosphate. N-Acetyl-L-glutamate 5-semialdehyde + Orthophosphate + NADP+ <=> N-Acetyl-L-glutamate 5-phosphate + NADPH + H+ (R03443, EC 1.2.1.38). Catalysed by N-acetyl-gamma-glutamyl-phosphate reductase: Sare_1881.
* S-Adenosylmethioninamine + Putrescine <=> Spermidine. S-Adenosylmethioninamine + Putrescine <=> 5'-Methylthioadenosine + Spermidine (R01920, EC 2.5.1.16). Catalysed by spermidine synthase: Sare_0126.
* sn-Glycerol 3-phosphate <=> Glycerone phosphate. sn-Glycerol 3-phosphate + NAD+ <=> Glycerone phosphate + NADH + H+ (R00842, EC 1.1.1.94). Catalysed by glycerol-3-phosphate dehydrogenase (NAD(P)+): Sare_1157.
* sn-Glycerol 3-phosphate <=> Glycerone phosphate. sn-Glycerol 3-phosphate + NADP+ <=> Glycerone phosphate + NADPH + H+ (R00844, EC 1.1.1.94). Catalysed by glycerol-3-phosphate dehydrogenase (NAD(P)+): Sare_1157.
* sn-Glycerol 3-phosphate <=> Glycerone phosphate. sn-Glycerol 3-phosphate + FAD <=> Glycerone phosphate + FADH2 (R00848, EC 1.1.5.3). Catalysed by glycerol-3-phosphate dehydrogenase: Sare_0315, Sare_2773, Sare_4611.
* D-Ribulose 5-phosphate <=> D-Xylulose 5-phosphate (R01529, EC 5.1.3.1). Catalysed by ribulose-phosphate 3-epimerase: Sare_1865.
* 2-Polyprenyl-6-methoxy-1,4-benzoquinone <=> 2-Polyprenyl-3-methyl-6-methoxy-1,4-benzoquinone. 2-Polyprenyl-6-methoxy-1,4-benzoquinone + S-Adenosyl-L-methionine <=> 2-Polyprenyl-3-methyl-6-methoxy-1,4-benzoquinone + S-Adenosyl-L-homocysteine (R08774). Catalysed by demethylmenaquinone methyltransferase / 2-methoxy-6-polyprenyl-1,4-benzoquinol methylase: Sare_4465.
* D-Fructose 6-phosphate <=> D-Fructose 1,6-bisphosphate. ATP + D-Fructose 6-phosphate <=> ADP + D-Fructose 1,6-bisphosphate (R00756, EC 2.7.1.11). Catalysed by ATP-dependent phosphofructokinase / diphosphate-dependent phosphofructokinase: Sare_3497.
* D-Fructose 1,6-bisphosphate <=> Glycerone phosphate + D-Glyceraldehyde 3-phosphate (R01068, EC 4.1.2.13). Catalysed by fructose-bisphosphate aldolase, class II: Sare_0135.
* D-Glyceraldehyde 3-phosphate <=> Glycerone phosphate (R01015, EC 5.3.1.1). Catalysed by triosephosphate isomerase (TIM): Sare_3323.
* D-Glyceraldehyde 3-phosphate <=> 3-Phospho-D-glyceroyl phosphate. D-Glyceraldehyde 3-phosphate + Orthophosphate + NAD+ <=> 3-Phospho-D-glyceroyl phosphate + NADH + H+ (R01061, EC 1.2.1.12). Catalysed by glyceraldehyde 3-phosphate dehydrogenase (phosphorylating): Sare_3325.
* D-Glyceraldehyde 3-phosphate + D-Fructose 6-phosphate <=> D-Erythrose 4-phosphate + D-Xylulose 5-phosphate. D-Fructose 6-phosphate + D-Glyceraldehyde 3-phosphate <=> D-Erythrose 4-phosphate + D-Xylulose 5-phosphate (R01067, EC 2.2.1.1). Catalysed by transketolase: Sare_1272, Sare_1273, Sare_3316, Sare_4985, Sare_4986.
* D-Glyceraldehyde 3-phosphate + Sedoheptulose 7-phosphate <=> D-Xylulose 5-phosphate + D-Ribose 5-phosphate. Sedoheptulose 7-phosphate + D-Glyceraldehyde 3-phosphate <=> D-Ribose 5-phosphate + D-Xylulose 5-phosphate (R01641, EC 2.2.1.1). Catalysed by transketolase: Sare_1272, Sare_1273, Sare_3316, Sare_4985, Sare_4986.
* D-Ribose 5-phosphate <=> 5-Phospho-alpha-D-ribose 1-diphosphate. ATP + D-Ribose 5-phosphate <=> AMP + 5-Phospho-alpha-D-ribose 1-diphosphate (R01049, EC 2.7.6.1). Catalysed by ribose-phosphate pyrophosphokinase: Sare_0733, Sare_4106.
* D-Ribose 5-phosphate <=> D-Ribulose 5-phosphate (R01056, EC 5.3.1.6). Catalysed by ribose 5-phosphate isomerase B: Sare_3889.
* D-Glyceraldehyde 3-phosphate + Sedoheptulose 7-phosphate <=> D-Erythrose 4-phosphate + D-Fructose 6-phosphate. Sedoheptulose 7-phosphate + D-Glyceraldehyde 3-phosphate <=> D-Erythrose 4-phosphate + D-Fructose 6-phosphate (R08575, EC 2.2.1.2). Catalysed by transaldolase: Sare_3317; transaldolase / glucose-6-phosphate isomerase: Sare_3318.
* D-Fructose 6-phosphate <=> D-Fructose 1,6-bisphosphate. D-Fructose 1,6-bisphosphate + H2O <=> D-Fructose 6-phosphate + Orthophosphate (R00762, EC 3.1.3.11). Catalysed by fructose-1,6-bisphosphatase II: Sare_0820.
* D-Fructose 6-phosphate <=> D-Fructose 1,6-bisphosphate. Diphosphate + D-Fructose 6-phosphate <=> Orthophosphate + D-Fructose 1,6-bisphosphate (R00764, EC 2.7.1.90). Catalysed by ATP-dependent phosphofructokinase / diphosphate-dependent phosphofructokinase: Sare_3497.
* D-Mannose 1-phosphate <=> NDP-D-mannose (R11429). Catalysed by NDP-mannose synthase: Sare_0481.
* L-2-Aminoadipate <=> 2-Oxoadipate. L-2-Aminoadipate + 2-Oxoglutarate <=> 2-Oxoadipate + L-Glutamate (R01939, EC 2.6.1.39). Catalysed by 2-aminoadipate transaminase: Sare_4999, Sare_5101.
* 2-Oxoadipate <=> Glutaryl-CoA. 2-Oxoadipate + CoA + NAD+ <=> Glutaryl-CoA + CO2 + NADH + H+ (R01933, EC 1.2.1.-). Catalysed by dihydrolipoyl dehydrogenase: Sare_3551.
* Glutaryl-CoA <=> Crotonoyl-CoA. Glutaryl-CoA + Electron-transferring flavoprotein <=> Crotonoyl-CoA + Reduced electron-transferring flavoprotein + CO2 (R02488, EC 1.3.8.6). Catalysed by glutaryl-CoA dehydrogenase: Sare_0517.
* N6-(L-1,3-Dicarboxypropyl)-L-lysine <=> L-Lysine. N6-(L-1,3-Dicarboxypropyl)-L-lysine + NAD+ + H2O <=> L-Lysine + 2-Oxoglutarate + NADH + H+ (R00715, EC 1.5.1.7). Catalysed by saccharopine dehydrogenase (NAD+, L-lysine forming): Sare_1048.
* Deacetylcephalosporin C <=> Cephalosporin C. Cephalosporin C + H2O <=> Deacetylcephalosporin C + Acetate (R03062, EC 3.1.1.41). Catalysed by cephalosporin-C deacetylase: Sare_3004.
* Indole <=> L-Tryptophan. L-Serine + Indole <=> L-Tryptophan + H2O (R00674, EC 4.2.1.20). Catalysed by tryptophan synthase alpha chain: Sare_3395; tryptophan synthase beta chain: Sare_3396; tryptophan synthase beta chain: Sare_3061.
* L-Arginine <=> Urea + L-Ornithine. L-Arginine + H2O <=> L-Ornithine + Urea (R00551, EC 3.5.3.1). Catalysed by arginase: Sare_3987.
* L-Arginine <=> L-Citrulline. L-Arginine + H2O <=> L-Citrulline + Ammonia (R00552, EC 3.5.3.6). Catalysed by arginine deiminase: Sare_5027.
* Propanoyl-CoA <=> (S)-Methylmalonyl-CoA. ATP + Propanoyl-CoA + HCO3- <=> ADP + Orthophosphate + (S)-Methylmalonyl-CoA (R01859, EC 6.4.1.3). Catalysed by propionyl-CoA carboxylase alpha subunit: Sare_4768; propionyl-CoA carboxylase beta subunit: Sare_0802; acetyl-CoA/propionyl-CoA/long-chain acyl-CoA carboxylase, biotin carboxylase, biotin carboxyl carrier protein: Sare_0792; acetyl-CoA/propionyl-CoA carboxylase carboxyl transferase subunit: Sare_3624.
* Prephenate <=> 3-(4-Hydroxyphenyl)pyruvate. Prephenate + NAD+ <=> 3-(4-Hydroxyphenyl)pyruvate + CO2 + NADH + H+ (R01728, EC 1.3.1.12). Catalysed by prephenate dehydrogenase: Sare_4139.
* Isocitrate <=> Oxalosuccinate. Isocitrate + NADP+ <=> Oxalosuccinate + NADPH + H+ (R01899, EC 1.1.1.42). Catalysed by isocitrate dehydrogenase: Sare_4173.
* Oxalosuccinate <=> 2-Oxoglutarate. Oxalosuccinate <=> 2-Oxoglutarate + CO2 (R00268, EC 1.1.1.42). Catalysed by isocitrate dehydrogenase: Sare_4173.
* (S)-Malate <=> Fumarate. (S)-Malate <=> Fumarate + H2O (R01082, EC 4.2.1.2). Catalysed by fumarate hydratase, class I: Sare_4675; fumarate hydratase, class II: Sare_4674.
* D-Glucose 1-phosphate <=> alpha-D-Glucose 6-phosphate (R00959, EC 5.4.2.2). Catalysed by phosphoglucomutase: Sare_1699.
* alpha-D-Glucose 6-phosphate <=> beta-D-Glucose 6-phosphate (R02739, EC 5.3.1.9). Catalysed by glucose-6-phosphate isomerase: Sare_3318; glucose/mannose-6-phosphate isomerase: Sare_0900.
* beta-D-Glucose 6-phosphate <=> D-Glucono-1,5-lactone 6-phosphate. beta-D-Glucose 6-phosphate + NADP+ <=> D-Glucono-1,5-lactone 6-phosphate + NADPH + H+ (R02736, EC 1.1.1.363, 1.1.1.49). Catalysed by glucose-6-phosphate 1-dehydrogenase: Sare_1660, Sare_3319.
* D-Glucono-1,5-lactone 6-phosphate <=> 6-Phospho-D-gluconate. D-Glucono-1,5-lactone 6-phosphate + H2O <=> 6-Phospho-D-gluconate (R02035, EC 3.1.1.31). Catalysed by 6-phosphogluconolactonase: Sare_3321; 6-phosphogluconolactonase: Sare_3976.
* 6-Phospho-D-gluconate <=> D-Ribulose 5-phosphate. 6-Phospho-D-gluconate + NADP+ <=> D-Ribulose 5-phosphate + CO2 + NADPH + H+ (R01528, EC 1.1.1.44). Catalysed by 6-phosphogluconate dehydrogenase: Sare_0003, Sare_3824.
* 6-Phospho-D-gluconate <=> D-Ribulose 5-phosphate. 6-Phospho-D-gluconate + NAD+ <=> D-Ribulose 5-phosphate + CO2 + NADH + H+ (R10221, EC 1.1.1.343). Catalysed by 6-phosphogluconate dehydrogenase: Sare_0003, Sare_3824.
* beta-D-Glucose 6-phosphate <=> D-Glucono-1,5-lactone 6-phosphate. beta-D-Glucose 6-phosphate + NAD+ <=> D-Glucono-1,5-lactone 6-phosphate + NADH + H+ (R10907, EC 1.1.1.363). Catalysed by glucose-6-phosphate 1-dehydrogenase: Sare_1660, Sare_3319.
* alpha-D-Glucose 6-phosphate <=> beta-D-Fructose 6-phosphate (R02740, EC 5.3.1.9). Catalysed by glucose-6-phosphate isomerase: Sare_3318; glucose/mannose-6-phosphate isomerase: Sare_0900.
* alpha-D-Glucose 6-phosphate <=> D-Fructose 6-phosphate (R13199, EC 5.3.1.9). Catalysed by glucose-6-phosphate isomerase: Sare_3318; glucose/mannose-6-phosphate isomerase: Sare_0900.
* D-Glucose 1-phosphate <=> D-Glucose 6-phosphate (R08639, EC 5.4.2.2). Catalysed by phosphoglucomutase: Sare_1699.
* D-Glucose 6-phosphate <=> D-Glucose. ATP + D-Glucose <=> ADP + D-Glucose 6-phosphate (R00299, EC 2.7.1.2). Catalysed by glucokinase: Sare_0287, Sare_3506, Sare_4775.
* D-Glucono-1,5-lactone <=> D-Gluconic acid. D-Glucono-1,5-lactone + H2O <=> D-Gluconic acid (R01519, EC 3.1.1.17). Catalysed by gluconolactonase: Sare_0633.
* D-Gluconic acid <=> 6-Phospho-D-gluconate. ATP + D-Gluconic acid <=> ADP + 6-Phospho-D-gluconate (R01737, EC 2.7.1.12). Catalysed by gluconokinase: Sare_3181.
* D-Glucose 6-phosphate <=> D-Fructose 6-phosphate (R00771, EC 5.3.1.9). Catalysed by glucose-6-phosphate isomerase: Sare_3318; glucose/mannose-6-phosphate isomerase: Sare_0900.
* D-Glucose 6-phosphate <=> 1D-myo-Inositol 3-phosphate (R07324, EC 5.5.1.4). Catalysed by myo-inositol-1-phosphate synthase: Sare_5081.
* 1D-myo-Inositol 3-phosphate <=> myo-Inositol. 1D-myo-Inositol 3-phosphate + H2O <=> myo-Inositol + Orthophosphate (R01187, EC 3.1.3.25). Catalysed by myo-inositol-1(or 4)-monophosphatase: Sare_1441, Sare_4879.
* myo-Inositol <=> 2,4,6/3,5-Pentahydroxycyclohexanone. myo-Inositol + NAD+ <=> 2,4,6/3,5-Pentahydroxycyclohexanone + NADH + H+ (R01183, EC 1.1.1.18). Catalysed by myo-inositol 2-dehydrogenase / D-chiro-inositol 1-dehydrogenase: Sare_2488.
* Starch <=> Maltose + Dextrin. Starch <=> Dextrin + Maltose (R02112, EC 3.2.1.1). Catalysed by alpha-amylase: Sare_2896.
* Maltodextrin <=> Maltose. Maltodextrin + H2O <=> Maltose (R11262, EC 3.2.1.1). Catalysed by alpha-amylase: Sare_2896.
* alpha,alpha-Trehalose <=> D-Glucose. alpha,alpha-Trehalose + H2O <=> 2 D-Glucose (R00010, EC 3.2.1.28). Catalysed by alpha,alpha-trehalase: Sare_1076.
* alpha,alpha-Trehalose <=> D-Glucose. alpha,alpha-Trehalose + Orthophosphate <=> D-Glucose + beta-D-Glucose 1-phosphate (R02727, EC 2.4.1.64). Catalysed by alpha,alpha-trehalose phosphorylase: Sare_0525.
* O-Succinyl-L-homoserine <=> Succinate + L-Cystathionine. O-Succinyl-L-homoserine + L-Cysteine <=> L-Cystathionine + Succinate (R03260, EC 2.5.1.48). Catalysed by cystathionine gamma-synthase: Sare_0863.
* Succinate <=> Succinyl-CoA. ATP + Succinate + CoA <=> ADP + Orthophosphate + Succinyl-CoA (R00405, EC 6.2.1.5). Catalysed by succinyl-CoA synthetase alpha subunit: Sare_4202; succinyl-CoA synthetase beta subunit: Sare_4203.
* Succinate <=> Fumarate. Quinone + Succinate <=> Hydroquinone + Fumarate (R02164, EC 1.3.5.1). Catalysed by succinate dehydrogenase flavoprotein subunit: Sare_1706, Sare_4150; succinate dehydrogenase iron-sulfur subunit: Sare_1705, Sare_4151; succinate dehydrogenase cytochrome b subunit: Sare_1707.
* L-Threonine <=> Glycine. L-Threonine <=> Glycine + Acetaldehyde (R00751, EC 4.1.2.48). Catalysed by threonine aldolase: Sare_3482.
* L-Threonine <=> 2-Oxobutanoate. L-Threonine <=> 2-Oxobutanoate + Ammonia (R00996, EC 4.3.1.19). Catalysed by threonine dehydratase: Sare_0865, Sare_4527.
* dTDP-3-amino-2,3,6-trideoxy-C-methyl-D-erythro-hexopyranos-4-ulose <=> dTDP-L-4-oxovancosamine (R06628, EC 5.1.3.-). Catalysed by 5-epimerase: Sare_2018, Sare_2338.
* dTDP-3-amino-2,3,6-trideoxy-4-keto-D-glucose <=> dTDP-3-amino-4-oxo-2,3,6-trideoxy-L-allose (R11138). Catalysed by 5-epimerase: Sare_2018, Sare_2338.
* gamma-Carotene <=> Chlorobactene. gamma-Carotene + 2 Acceptor <=> Chlorobactene + 2 Reduced acceptor (R07541, EC 1.3.99.39). Catalysed by carotenoid phi-ring synthase / carotenoid chi-ring synthase: Sare_0282.
* dTDP-glucose <=> dTDP-D-glucuronate. dTDP-glucose + 2 NAD+ + H2O <=> dTDP-D-glucuronate + 2 NADH + 2 H+ (R11471, EC 1.1.1.-). Catalysed by dTDP-alpha-D-glucose dehydrogenase: Sare_2117, Sare_2174.
* dTDP-D-glucuronate <=> dTDP-4-oxo-alpha-D-xylose. dTDP-D-glucuronate + NAD+ <=> dTDP-4-oxo-alpha-D-xylose + CO2 + NADH + H+ (R11472, EC 1.1.1.-). Catalysed by dTDP-alpha-D-glucuronic acid decarboxylase: Sare_2116, Sare_2173.
* dTDP-4-oxo-alpha-D-xylose <=> dTDP-3-methyl-4-oxo-alpha-D-ribopyranose (R11466, EC 2.1.1.-). Catalysed by C-methyltransferase: Sare_2118.
* dTDP-4-oxo-alpha-D-xylose <=> dTDP-4-oxo-2-deoxy-alpha-D-pentos-2-ene. dTDP-4-oxo-alpha-D-xylose <=> dTDP-4-oxo-2-deoxy-alpha-D-pentos-2-ene + H2O (R11473, EC 4.2.1.-). Catalysed by dTDP-4-oxo-alpha-D-xylose 2,3-dehydratase: Sare_2025.
* dTDP-4-oxo-2-deoxy-alpha-D-pentos-2-ene <=> dTDP-4-oxo-2-deoxy-beta-L-xylose. dTDP-4-oxo-2-deoxy-alpha-D-pentos-2-ene + NADPH + H+ <=> dTDP-4-oxo-2-deoxy-beta-L-xylose + NADP+ (R11474, EC 1.1.1.-). Catalysed by NDP-hexose C3-ketoreductase / dTDP-4-oxo-2-deoxy-alpha-D-pentos-2-ene 2,3-reductase: Sare_2035.
* dTDP-L-rhamnose <=> dTDP-3-O-methyl-beta-L-rhamnose. S-Adenosyl-L-methionine + dTDP-L-rhamnose <=> S-Adenosyl-L-homocysteine + dTDP-3-O-methyl-beta-L-rhamnose (R11469, EC 2.1.1.-). Catalysed by dTDP-rhamnose C3-O-methyltransferase: Sare_2046.
* Penicillin <=> 6-Aminopenicillanate. Penicillin + H2O <=> Carboxylate + 6-Aminopenicillanate (R02170, EC 3.5.1.11). Catalysed by penicillin G amidase: Sare_2745, Sare_4884.
* Penicillin <=> Penicilloic acid. Penicillin + H2O <=> Penicilloic acid (R06363, EC 3.5.2.6). Catalysed by beta-lactamase class A: Sare_1418, Sare_1419, Sare_3361.
* Fe-coproporphyrin III <=> Coproporphyrin III. Fe-coproporphyrin III + 2 H+ <=> Coproporphyrin III + Fe2+ (R11329, EC 4.99.1.9). Catalysed by protoporphyrin/coproporphyrin ferrochelatase: Sare_3249.
* Aminofructose 6-phosphate <=> Iminoerythrose 4-phosphate. Aminofructose 6-phosphate + D-Ribose 5-phosphate <=> Iminoerythrose 4-phosphate + Sedoheptulose 7-phosphate (R06590, EC 2.2.1.1). Catalysed by transketolase: Sare_1272, Sare_1273, Sare_3316, Sare_4985, Sare_4986.
* Iminoerythrose 4-phosphate <=> AminoDAHP. Iminoerythrose 4-phosphate + Phosphoenolpyruvate + H2O <=> AminoDAHP + Orthophosphate (R06591). Catalysed by 3,4-Dideoxy-4-amino-D-arabino-heptulosonate 7-phosphate synthase: Sare_1254.
* AminoDAHP <=> AminoDHQ. AminoDAHP <=> AminoDHQ + Orthophosphate (R06592). Catalysed by 5-deoxy-5-amino-3-dehydroquinate synthase: Sare_1253.
* AminoDHQ <=> 5-Amino-5-deoxy-3-dehydroshikimate. AminoDHQ <=> 5-Amino-5-deoxy-3-dehydroshikimate + H2O (R06593). Catalysed by 5-deoxy-5-amino-3-dehydroquinate dehydratase: Sare_1277.
* 5-Amino-5-deoxy-3-dehydroshikimate <=> 3-Amino-5-hydroxybenzoate. 5-Amino-5-deoxy-3-dehydroshikimate <=> 3-Amino-5-hydroxybenzoate + H2O (R06595, EC 4.2.1.144). Catalysed by 3-amino-5-hydroxybenzoate synthase: Sare_1255.
* Kanosamine <=> Kanosamine 6-phosphate. ATP + Kanosamine <=> ADP + Kanosamine 6-phosphate (R06588, EC 2.7.1.179). Catalysed by kanosamine 6-kinase: Sare_1275.
* AMP <=> ADP. ATP + AMP <=> 2 ADP (R00127, EC 2.7.4.3). Catalysed by adenylate kinase: Sare_4294.
* IMP <=> 1-(5'-Phosphoribosyl)-5-formamido-4-imidazolecarboxamide. IMP + H2O <=> 1-(5'-Phosphoribosyl)-5-formamido-4-imidazolecarboxamide (R01127, EC 3.5.4.10). Catalysed by phosphoribosylaminoimidazolecarboxamide formyltransferase / IMP cyclohydrolase: Sare_0565, Sare_4197.
* IMP <=> Xanthosine 5'-phosphate. IMP + NAD+ + H2O <=> Xanthosine 5'-phosphate + NADH + H+ (R01130, EC 1.1.1.205). Catalysed by IMP dehydrogenase: Sare_4226, Sare_4227.
* Xanthosine 5'-phosphate <=> Xanthine. Xanthosine 5'-phosphate + Diphosphate <=> Xanthine + 5-Phospho-alpha-D-ribose 1-diphosphate (R02142, EC 2.4.2.8). Catalysed by hypoxanthine phosphoribosyltransferase: Sare_4745.
* Xanthosine 5'-phosphate <=> Xanthosine. Xanthosine 5'-phosphate + H2O <=> Xanthosine + Orthophosphate (R02719, EC 3.1.3.5). Catalysed by 5'-nucleotidase: Sare_0268; 5'-nucleotidase: Sare_3248.
* Xanthosine <=> Xanthine. Xanthosine + Orthophosphate <=> Xanthine + alpha-D-Ribose 1-phosphate (R02297, EC 2.4.2.1). Catalysed by purine-nucleoside phosphorylase: Sare_0231.
* L-Asparagine <=> L-Aspartate. L-Asparagine + H2O <=> L-Aspartate + Ammonia (R00485, EC 3.5.1.1). Catalysed by L-asparaginase: Sare_1946, Sare_3220.
* Sulfate <=> Adenylyl sulfate. ATP + Sulfate <=> Diphosphate + Adenylyl sulfate (R00529, EC 2.7.7.4). Catalysed by sulfate adenylyltransferase subunit 1: Sare_0738; sulfate adenylyltransferase subunit 2: Sare_0737; sulfate adenylyltransferase: Sare_4172.
* L-Asparagine <=> L-Aspartate. ATP + L-Aspartate + L-Glutamine + H2O <=> AMP + Diphosphate + L-Asparagine + L-Glutamate (R00578, EC 6.3.5.4). Catalysed by asparagine synthase (glutamine-hydrolysing): Sare_0860, Sare_1618, Sare_2728, Sare_3283.
* Ethanol <=> Acetaldehyde. Ethanol + NAD+ <=> Acetaldehyde + NADH + H+ (R00754, EC 1.1.1.1). Catalysed by S-(hydroxymethyl)glutathione dehydrogenase / alcohol dehydrogenase: Sare_2799.
* 5-Phosphoribosylamine <=> 5-Phospho-alpha-D-ribose 1-diphosphate. 5-Phosphoribosylamine + Diphosphate + L-Glutamate <=> L-Glutamine + 5-Phospho-alpha-D-ribose 1-diphosphate + H2O (R01072, EC 2.4.2.14). Catalysed by amidophosphoribosyltransferase: Sare_0163.
* L-Leucine <=> 4-Methyl-2-oxopentanoate. L-Leucine + 2-Oxoglutarate <=> 4-Methyl-2-oxopentanoate + L-Glutamate (R01090, EC 2.6.1.42). Catalysed by branched-chain amino acid aminotransferase: Sare_1130.
* Butanoyl-CoA <=> Crotonoyl-CoA. Butanoyl-CoA + FAD <=> FADH2 + Crotonoyl-CoA (R01175, EC 1.3.8.7). Catalysed by acyl-CoA dehydrogenase: Sare_0490, Sare_1049, Sare_1511, Sare_3056, Sare_4766.
* alpha-D-Glucose <=> beta-D-Glucose (R01602, EC 5.1.3.3). Catalysed by aldose 1-epimerase: Sare_0514.
* beta-D-Glucose <=> beta-D-Glucose 6-phosphate. ATP + beta-D-Glucose <=> ADP + beta-D-Glucose 6-phosphate (R01600, EC 2.7.1.2). Catalysed by glucokinase: Sare_0287, Sare_3506, Sare_4775.
* Apo-[acyl-carrier protein] <=> Acyl-carrier protein. CoA + Apo-[acyl-carrier protein] <=> Adenosine 3',5'-bisphosphate + Acyl-carrier protein (R01625, EC 2.7.8.7). Catalysed by holo-[acyl-carrier protein] synthase: Sare_4249.
* alpha-D-Glucose <=> alpha-D-Glucose 6-phosphate. ATP + alpha-D-Glucose <=> ADP + alpha-D-Glucose 6-phosphate (R01786, EC 2.7.1.2). Catalysed by glucokinase: Sare_0287, Sare_3506, Sare_4775.
* N-Acetylornithine <=> N-Acetyl-L-glutamate 5-semialdehyde. N-Acetylornithine + 2-Oxoglutarate <=> N-Acetyl-L-glutamate 5-semialdehyde + L-Glutamate (R02283, EC 2.6.1.11). Catalysed by acetylornithine/N-succinyldiaminopimelate aminotransferase: Sare_1884.
* Prunasin <=> Mandelonitrile. Prunasin + H2O <=> Mandelonitrile + D-Glucose (R02558, EC 3.2.1.21). Catalysed by beta-glucosidase: Sare_2600; beta-glucosidase: Sare_0390, Sare_1509.
* Prunasin <=> Amygdalin. Prunasin + D-Glucose <=> Amygdalin + H2O (R02985, EC 3.2.1.21). Catalysed by beta-glucosidase: Sare_2600; beta-glucosidase: Sare_0390, Sare_1509.
* (S)-3-Hydroxybutanoyl-CoA <=> Crotonoyl-CoA. (S)-3-Hydroxybutanoyl-CoA <=> Crotonoyl-CoA + H2O (R03026, EC 4.2.1.17). Catalysed by enoyl-CoA hydratase: Sare_1099.
* (S)-2-Methylbutanoyl-CoA <=> 2-Methylbut-2-enoyl-CoA. (S)-2-Methylbutanoyl-CoA + Acceptor <=> 2-Methylbut-2-enoyl-CoA + Reduced acceptor (R03172, EC 1.3.8.5, 1.3.8.7). Catalysed by acyl-CoA dehydrogenase: Sare_0490, Sare_1049, Sare_1511, Sare_3056, Sare_4766; short-chain 2-methylacyl-CoA dehydrogenase: Sare_0034.
* Links (S)-2-Methylbutanoyl-CoA and CoA. (S)-2-Methylbutanoyl-CoA + Enzyme N6-(dihydrolipoyl)lysine <=> CoA + [Dihydrolipoyllysine-residue (2-methylpropanoyl)transferase] S-(2-methylbutanoyl)dihydrolipoyllysine (R03174, EC 2.3.1.168). Catalysed by 2-oxoisovalerate dehydrogenase E2 component (dihydrolipoyl transacylase): Sare_0107, Sare_2240.
* 5-Phosphoribosylamine <=> 5'-Phosphoribosylglycinamide. ATP + 5-Phosphoribosylamine + Glycine <=> ADP + Orthophosphate + 5'-Phosphoribosylglycinamide (R04144, EC 6.3.4.13). Catalysed by phosphoribosylamine---glycine ligase: Sare_0140.
* 5'-Phosphoribosylglycinamide <=> 5'-Phosphoribosyl-N-formylglycinamide. 10-Formyltetrahydrofolate + 5'-Phosphoribosylglycinamide <=> Tetrahydrofolate + 5'-Phosphoribosyl-N-formylglycinamide (R04325, EC 2.1.2.2). Catalysed by phosphoribosylglycinamide formyltransferase 1: Sare_4198.
* 5'-Phosphoribosyl-N-formylglycinamide <=> 2-(Formamido)-N1-(5'-phosphoribosyl)acetamidine. ATP + 5'-Phosphoribosyl-N-formylglycinamide + L-Glutamine + H2O <=> ADP + Orthophosphate + 2-(Formamido)-N1-(5'-phosphoribosyl)acetamidine + L-Glutamate (R04463, EC 6.3.5.3). Catalysed by phosphoribosylformylglycinamidine synthase subunit PurS: Sare_0157; phosphoribosylformylglycinamidine synthase subunit PurQ / glutaminase: Sare_0158; phosphoribosylformylglycinamidine synthase subunit PurL: Sare_0159.
* 2-(Formamido)-N1-(5'-phosphoribosyl)acetamidine <=> Aminoimidazole ribotide. ATP + 2-(Formamido)-N1-(5'-phosphoribosyl)acetamidine <=> ADP + Orthophosphate + Aminoimidazole ribotide (R04208, EC 6.3.3.1). Catalysed by phosphoribosylformylglycinamidine cyclo-ligase: Sare_0164.
* Aminoimidazole ribotide <=> 5-Carboxyamino-1-(5-phospho-D-ribosyl)imidazole. ATP + Aminoimidazole ribotide + HCO3- <=> ADP + Orthophosphate + 5-Carboxyamino-1-(5-phospho-D-ribosyl)imidazole (R07404, EC 6.3.4.18). Catalysed by 5-(carboxyamino)imidazole ribonucleotide synthase: Sare_0872.
* 5-Carboxyamino-1-(5-phospho-D-ribosyl)imidazole <=> 1-(5-Phospho-D-ribosyl)-5-amino-4-imidazolecarboxylate (R07405, EC 5.4.99.18). Catalysed by 5-(carboxyamino)imidazole ribonucleotide mutase: Sare_0873.
* 1-(5-Phospho-D-ribosyl)-5-amino-4-imidazolecarboxylate <=> 1-(5'-Phosphoribosyl)-5-amino-4-(N-succinocarboxamide)-imidazole. ATP + 1-(5-Phospho-D-ribosyl)-5-amino-4-imidazolecarboxylate + L-Aspartate <=> ADP + Orthophosphate + 1-(5'-Phosphoribosyl)-5-amino-4-(N-succinocarboxamide)-imidazole (R04591, EC 6.3.2.6). Catalysed by phosphoribosylaminoimidazole-succinocarboxamide synthase: Sare_0578, Sare_0582, Sare_4107.
* 1-(5'-Phosphoribosyl)-5-amino-4-(N-succinocarboxamide)-imidazole <=> 1-(5'-Phosphoribosyl)-5-amino-4-imidazolecarboxamide. 1-(5'-Phosphoribosyl)-5-amino-4-(N-succinocarboxamide)-imidazole <=> Fumarate + 1-(5'-Phosphoribosyl)-5-amino-4-imidazolecarboxamide (R04559, EC 4.3.2.2). Catalysed by adenylosuccinate lyase: Sare_0154, Sare_0580, Sare_2958.
* 1-(5'-Phosphoribosyl)-5-amino-4-imidazolecarboxamide <=> 1-(5'-Phosphoribosyl)-5-formamido-4-imidazolecarboxamide. 10-Formyltetrahydrofolate + 1-(5'-Phosphoribosyl)-5-amino-4-imidazolecarboxamide <=> Tetrahydrofolate + 1-(5'-Phosphoribosyl)-5-formamido-4-imidazolecarboxamide (R04560, EC 2.1.2.3). Catalysed by phosphoribosylaminoimidazolecarboxamide formyltransferase / IMP cyclohydrolase: Sare_0565, Sare_4197.
* (2S,3S)-3-Hydroxy-2-methylbutanoyl-CoA <=> 2-Methylbut-2-enoyl-CoA. (2S,3S)-3-Hydroxy-2-methylbutanoyl-CoA <=> 2-Methylbut-2-enoyl-CoA + H2O (R04204, EC 4.2.1.17). Catalysed by enoyl-CoA hydratase: Sare_1099.
* 2-Octaprenyl-6-methoxy-1,4-benzoquinone <=> 2-Octaprenyl-3-methyl-6-methoxy-1,4-benzoquinone. 2-Octaprenyl-6-methoxy-1,4-benzoquinone + S-Adenosyl-L-methionine <=> 2-Octaprenyl-3-methyl-6-methoxy-1,4-benzoquinone + S-Adenosyl-L-homocysteine (R04990). Catalysed by demethylmenaquinone methyltransferase / 2-methoxy-6-polyprenyl-1,4-benzoquinol methylase: Sare_4465.
* 2-Octaprenyl-3-methyl-5-hydroxy-6-methoxy-1,4-benzoquinone <=> Ubiquinone-8. 2-Octaprenyl-3-methyl-5-hydroxy-6-methoxy-1,4-benzoquinone + S-Adenosyl-L-methionine <=> Ubiquinone-8 + S-Adenosyl-L-homocysteine (R05614, EC 2.1.1.64). Catalysed by 2-polyprenyl-6-hydroxyphenyl methylase / 3-demethylubiquinone-9 3-methyltransferase: Sare_4696.
* 27-O-Demethyl-25-O-desacetylrifamycin SV <=> 27-O-Demethylrifamycin SV. Acetyl-CoA + 27-O-Demethyl-25-O-desacetylrifamycin SV <=> CoA + 27-O-Demethylrifamycin SV (R06997). Catalysed by acetyltransferase: Sare_1262.
* 27-O-Demethylrifamycin SV <=> Rifamycin. S-Adenosyl-L-methionine + 27-O-Demethylrifamycin SV <=> S-Adenosyl-L-homocysteine + Rifamycin (R06998, EC 2.1.1.315). Catalysed by 27-O-demethylrifamycin SV methyltransferase: Sare_1271.
* 3,5-Dihydroxy-phenylglycine <=> 3,5-Dihydroxyphenylglyoxylate. 3,5-Dihydroxy-phenylglycine + 2-Oxoglutarate <=> 3,5-Dihydroxyphenylglyoxylate + L-Glutamate (R06634, EC 2.6.1.103). Catalysed by (S)-3,5-dihydroxyphenylglycine transaminase: Sare_2660.
* Butanoyl-CoA <=> Crotonoyl-CoA. Butanoyl-CoA + NADP+ <=> Crotonoyl-CoA + NADPH + H+ (R09738, EC 1.3.1.86). Catalysed by crotonyl-CoA reductase: Sare_3994.
* dTDP-6-deoxy-beta-L-talose <=> dTDP-L-rhamnose (R10279, EC 5.1.3.25). Catalysed by dTDP-L-rhamnose 4-epimerase: Sare_2759.
* Very-long-chain acyl-CoA <=> Very-long-chain alpha-carboxyacyl-CoA. ATP + Very-long-chain acyl-CoA + HCO3- <=> ADP + Orthophosphate + Very-long-chain alpha-carboxyacyl-CoA (R13256, EC 6.4.1.-). Catalysed by acetyl-CoA/propionyl-CoA/long-chain acyl-CoA carboxylase, biotin carboxylase, biotin carboxyl carrier protein: Sare_0792; propionyl-CoA/long-chain acyl-CoA carboxylase carboxyl transferase subunit: Sare_0802.
* dTDP-4-amino-2,4-dideoxy-beta-L-xylose <=> dTDP-4-oxo-2-deoxy-beta-L-xylose. dTDP-4-amino-2,4-dideoxy-beta-L-xylose + 2-Oxoglutarate <=> dTDP-4-oxo-2-deoxy-beta-L-xylose + L-Glutamate (R11475, EC 2.6.1.-). Catalysed by dTDP-4-amino-4,6-dideoxy-D-glucose/dTDP-4-amino-2,4-dideoxy-beta-L-xylose transaminase: Sare_2034, Sare_2945.
* dTDP-4-amino-2,4-dideoxy-beta-L-xylose <=> dTDP-4-methylamino-2,4-dideoxy-beta-L-xylose. S-Adenosyl-L-methionine + dTDP-4-amino-2,4-dideoxy-beta-L-xylose <=> S-Adenosyl-L-homocysteine + dTDP-4-methylamino-2,4-dideoxy-beta-L-xylose (R11476, EC 2.1.1.-). Catalysed by dTDP-4-amino-2,4-dideoxy-beta-L-xylose N-methyltransferase: Sare_2049.
* Links Very-long-chain acyl-[acyl-carrier protein] and Very-long-chain trans-2-enoyl-[acyl-carrier protein]. Very-long-chain acyl-[acyl-carrier protein] + NAD+ <=> Very-long-chain trans-2-enoyl-[acyl-carrier protein] + NADH + H+ (R13265, EC 1.3.1.118). Catalysed by meromycolic acid enoyl-[acyl-carrier protein] reductase: Sare_3250.
* UDP-glucose <=> D-Glucose 1-phosphate. UTP + D-Glucose 1-phosphate <=> Diphosphate + UDP-glucose (R00289, EC 2.7.7.9). Catalysed by UTP--glucose-1-phosphate uridylyltransferase: Sare_0692.
* D-Fructose <=> D-Fructose 6-phosphate. ATP + D-Fructose <=> ADP + D-Fructose 6-phosphate (R00760, EC 2.7.1.4). Catalysed by fructokinase: Sare_3490.
* Sucrose <=> D-Fructose. Sucrose + H2O <=> D-Fructose + D-Glucose (R00801, EC 3.2.1.20). Catalysed by alpha-glucosidase: Sare_0745.
* UDP-glucose <=> alpha,alpha'-Trehalose 6-phosphate. UDP-glucose + alpha-D-Glucose 6-phosphate <=> UDP + alpha,alpha'-Trehalose 6-phosphate (R02737, EC 2.4.1.15). Catalysed by trehalose 6-phosphate synthase: Sare_3501, Sare_3918.
* alpha,alpha'-Trehalose 6-phosphate <=> alpha,alpha-Trehalose. alpha,alpha'-Trehalose 6-phosphate + H2O <=> alpha,alpha-Trehalose + Orthophosphate (R02778, EC 3.1.3.12). Catalysed by trehalose 6-phosphate phosphatase: Sare_0810.
* UDP-glucose <=> UDP-3-ketoglucose. UDP-glucose + NAD+ <=> UDP-3-ketoglucose + NADH + H+ (R06594, EC 1.1.1.-). Catalysed by oxidoreductase: Sare_1256.
* UDP-3-ketoglucose <=> UDP-kanosamine. UDP-3-ketoglucose + L-Glutamate <=> UDP-kanosamine + 2-Oxoglutarate (R06586, EC 2.6.1.-). Catalysed by 3-amino-5-hydroxybenzoate synthase: Sare_1255.
* UDP-kanosamine <=> Kanosamine (R06587). Catalysed by AHBA synthesis associated protein: Sare_1257.
* (S)-3-Methyl-2-oxopentanoic acid + Enzyme N6-(lipoyl)lysine <=> [Dihydrolipoyllysine-residue (2-methylpropanoyl)transferase] S-(2-methylbutanoyl)dihydrolipoyllysine + CO2 (R04225, EC 1.2.4.4). Catalysed by 2-oxoisovalerate dehydrogenase E1 component subunit alpha: Sare_0109, Sare_2238; 2-oxoisovalerate dehydrogenase E1 component subunit beta: Sare_0108, Sare_2239; 2-oxoisovalerate dehydrogenase E1 component: Sare_3610.
* Prephytoene diphosphate <=> all-trans-Phytoene + Diphosphate (R07270, EC 2.5.1.32). Catalysed by 15-cis-phytoene synthase: Sare_4931.
* Enzyme N6-(dihydrolipoyl)lysine + NAD+ <=> Enzyme N6-(lipoyl)lysine + NADH + H+ (R07618, EC 1.8.1.4). Catalysed by dihydrolipoyl dehydrogenase: Sare_3551.
* Long-chain acyl-[acyl-carrier protein] + NAD+ <=> Long-chain trans-2-enoyl-[acyl-carrier protein] + NADH + H+ (R13261, EC 1.3.1.118). Catalysed by meromycolic acid enoyl-[acyl-carrier protein] reductase: Sare_3250.

## Other genes on the map
* Sare_3563: Nitric-oxide synthase [K00491; EC 1.14.14.47]
* Sare_3806: pyruvate, phosphate dikinase [K01006; EC 2.7.9.1]
* Sare_1176: fatty acid synthesis plsX protein [K03621; EC 2.3.1.274]
* Sare_2151: lysine/ornithine N-monooxygenase [K10531; EC 1.14.13.195, 1.14.13.196]
* Sare_0549: protein of unknown function DUF1702 [K21160]
* Sare_0550: protein of unknown function DUF1702 [K21161]
* Sare_2176: protein of unknown function DUF1702 [K21161]
* Sare_0555: ASPIC/UnbV domain protein [K21162]
* Sare_2177: ASPIC/UnbV domain protein [K21162]
* Sare_0556: conserved hypothetical protein [K21163]
* Sare_2178: conserved hypothetical protein [K21163]
* Sare_0554: cytochrome P450 [K21164]
* Sare_0547: conserved hypothetical protein [K21165]
* Sare_0546: glucose-methanol-choline oxidoreductase [K21166]
* Sare_0559: Wyosine base formation domain protein [K21167]
* Sare_2200: homocysteine S-methyltransferase [K21169]
* Sare_2196: conserved hypothetical protein [K21170]
* Sare_2187: aminotransferase class V [K21171]
* Sare_2185: Methyltransferase type 11 [K21172]
* Sare_2181: Cystathionine gamma-synthase [K21173]
* Sare_2039: aminotransferase class V [K21174]

## Modules complete in this genome
* Valine/isoleucine biosynthesis, pyruvate => valine / 2-oxobutanoate => isoleucine (M00019)
* Riboflavin biosynthesis, plants and bacteria, GTP => riboflavin/FMN/FAD (M00125)
* C10-C20 isoprenoid biosynthesis, bacteria (M00364)
* C10-C20 isoprenoid biosynthesis, archaea (M00365)
* Histidine biosynthesis, PRPP => histidine (M00026)
* Threonine biosynthesis, aspartate => homoserine => threonine (M00018)
* C5 isoprenoid biosynthesis, non-mevalonate pathway (M00096)
* Lycopene biosynthesis, geranylgeranyl-PP => lycopene (M00097)
* Leucine biosynthesis, 2-oxoisovalerate => 2-oxoisocaproate (M00432)
* Neocarzinostatin naphthoate moiety biosynthesis, malonyl-CoA => 2-hydroxy-5-methyl-1-naphthoate => 2-hydroxy-7-methoxy-5-methyl-1-naphthoyl-CoA (M00830)
* 9-membered enediyne core biosynthesis, malonyl-CoA => 3-hydroxyhexadeca-4,6,8,10,12,14-hexaenoyl-ACP => 9-membered enediyne core (M00824)
* C-1027 beta-amino acid moiety biosynthesis, tyrosine => 3-chloro-4,5-dihydroxy-beta-phenylalanyl-PCP (M00827)
* Maduropeptin beta-hydroxy acid moiety biosynthesis, tyrosine => 3-(4-hydroxyphenyl)-3-oxopropanoyl-PCP (M00828)
* Calicheamicin biosynthesis, calicheamicinone => calicheamicin (M00833)
* Siroheme biosynthesis, glutamyl-tRNA => siroheme (M00846)
* Calicheamicin orsellinate moiety biosynthesis, malonyl-CoA => orsellinate-ACP => 5-iodo-2,3-dimethoxyorsellinate-ACP (M00834)
* Ornithine-ammonia cycle (M00978)
